Selenocompound metabolism - Streptococcus iniae SF1
KEGG pathway sik00450
Organism: Streptococcus iniae SF1 (Prokaryotes > Bacteria > Bacilli > Streptococcus)
The steps and any description are KEGG's general ones. This genome's genes are matched to them by orthology.
Class: Metabolism > Metabolism of other amino acids

Reactions
- L-Selenocysteine => L-Alanine + Hydrogen selenide. L-Selenocysteine + Reduced acceptor <=> Hydrogen selenide + L-Alanine + Acceptor (R03599, EC 4.4.1.16). Catalysed by cysteine desulfurase / selenocysteine lyase: K710_0426.
- L-Selenocystathionine => Selenohomocysteine. L-Selenocystathionine + H2O <=> Selenohomocysteine + Ammonia + Pyruvate (R04941, EC 4.4.1.13). Catalysed by cysteine-S-conjugate beta-lyase: K710_2044.
- L-Selenomethionine => Selenomethionyl-tRNA(Met). ATP + L-Selenomethionine + tRNA(Met) <=> AMP + Diphosphate + Selenomethionyl-tRNA(Met) (R04773, EC 6.1.1.10). Catalysed by methionyl-tRNA synthetase: K710_1514.
- Selenite => Hydrogen selenide. Hydrogen selenide + 3 NADP+ + 3 H2O <=> Selenite + 3 NADPH + 5 H+ (R03596, EC 1.8.1.9). Catalysed by thioredoxin reductase (NADPH): K710_1677.
- Methylselenic acid => Methaneselenol. 2 NADPH + 2 H+ + Methylselenic acid <=> 2 NADP+ + 2 H2O + Methaneselenol (R09372, EC 1.8.1.9). Catalysed by thioredoxin reductase (NADPH): K710_1677.
